Pathway: Chloroalkane and chloroalkene degradation - Bifidobacterium longum subsp. longum GT15
KEGG pathway blz00625
Organism: Bifidobacterium longum subsp. longum GT15 (Prokaryotes > Bacteria > Actinomycetota > Bifidobacterium)
Genes are placed on KEGG's reference pathway by orthology. The organism may not use every step.
Only part of this genome's gene assignments is listed here.
Class: Metabolism > Xenobiotics biodegradation and metabolism

## Reactions
Chloroacetaldehyde => Chloroacetic acid. Chloroacetaldehyde + NAD+ + H2O <=> Chloroacetic acid + NADH + H+ (R05286, EC 1.2.1.3). Catalysed by aldehyde dehydrogenase (NAD+): BLGT_03340.
trans-3-Chloro-2-propene-1-ol => trans-3-Chloroallyl aldehyde. trans-3-Chloro-2-propene-1-ol + NAD+ <=> trans-3-Chloroallyl aldehyde + NADH + H+ (R05233, EC 1.1.1.1). Catalysed by acetaldehyde dehydrogenase / alcohol dehydrogenase: BLGT_08990.
trans-3-Chloroallyl aldehyde => trans-3-Chloroacrylic acid. trans-3-Chloroallyl aldehyde + H2O <=> trans-3-Chloroacrylic acid + 2 H+ (R05237, EC 1.2.1.3). Catalysed by aldehyde dehydrogenase (NAD+): BLGT_03340.
cis-3-Chloro-2-propene-1-ol => cis-3-Chloroallyl aldehyde. cis-3-Chloro-2-propene-1-ol + NAD+ <=> cis-3-Chloroallyl aldehyde + NADH + H+ (R05234, EC 1.1.1.1). Catalysed by acetaldehyde dehydrogenase / alcohol dehydrogenase: BLGT_08990.
cis-3-Chloroallyl aldehyde => cis-3-Chloroacrylic acid. cis-3-Chloroallyl aldehyde + H2O <=> cis-3-Chloroacrylic acid + 2 H+ (R05238, EC 1.2.1.3). Catalysed by aldehyde dehydrogenase (NAD+): BLGT_03340.
